One subsystem of Eubacterium_SEED_model (itsamit/BovineGut), a genome-scale metabolic model of an organism or community that the file does not name: 15 reactions and 16 genes.
The model file names no subsystems; reactions are grouped by the subsystem or pathway that their identifiers have in BiGG, VMH, KEGG or MetaCyc, so a group may be only a fragment of its pathway.

- 2-Oxoglutarate + L-histidinol-phosphate ⇌ L-Glutamate + imidazole acetol-phosphate in the cytosol_0. 5-Amino-2-oxopentanoate:2-oxoglutarate aminotransferase (EC 2.6.1.9), encoded by (fig|6666666.1032887.peg.1910 or fig|6666666.1032887.peg.3598) and unknown gene.
- L-Glutamate + Formamide → H2O + N-Formimino-L-glutamate in the cytosol_0. N-Formimino-L-glutamate formiminohydrolase (EC 3.5.3.8), encoded by fig|6666666.1032887.peg.2771.
- L-Glutamate + 5-Formiminotetrahydrofolate ⇌ Tetrahydrofolate + N-Formimino-L-glutamate in the cytosol_0. 5-Formiminotetrahydrofolate:L-glutamate N-formiminotransferase (EC 2.1.2.5), encoded by fig|6666666.1032887.peg.3832.
- ATP + PRPP → PPi + H+ + Phosphoribosyl-ATP in the cytosol_0. 1 5 phospho D ribosyl ATP diphosphate phospho alpha D ribosyl transferase (EC 2.4.2.17), encoded by unknown gene and (fig|6666666.1032887.peg.2285).
- H2O + Phosphoribosyl-ATP → PPi + 2 H+ + Phosphoribosyl-AMP in the cytosol_0. Phosphoribosyl-ATP pyrophosphohydrolase (EC 3.6.1.31), encoded by (fig|6666666.1032887.peg.2289) and (fig|6666666.1032887.peg.2289).
- H2O + Phosphoribosyl-AMP ⇌ phosphoribosylformiminoaicar-phosphate in the cytosol_0. 1-(5-phospho-D-ribosyl)-AMP 1,6-hydrolase (EC 3.5.4.19), encoded by (fig|6666666.1032887.peg.2289) and (fig|6666666.1032887.peg.2289).
- H+ + phosphoribosylformiminoaicar-phosphate ⇌ phosphoribulosylformimino-AICAR-phosphate in the cytosol_0. N 5 Phospho D ribosylformimino 5 amino 1 5 phospho D ribosyl 4 imidazolecarboxamide ketol isomerase (EC 5.3.1.16), encoded by fig|6666666.1032887.peg.3073.
- L-Glutamine + phosphoribulosylformimino-AICAR-phosphate → L-Glutamate + 2 H+ + D-erythro-imidazol-glycerol-phosphate + AICAR in the cytosol_0. Imidazole-glycerol-3-phosphate synthase (EC 2.4.2.-, 4.1.3.-, 4.3.2.10), encoded by (fig|6666666.1032887.peg.918) and unknown gene.
- D-erythro-imidazol-glycerol-phosphate → H2O + imidazole acetol-phosphate in the cytosol_0. D-erythro-1-(Imidazol-4-yl)glycerol 3-phosphate hydro-lyase (EC 4.2.1.19), encoded by fig|6666666.1032887.peg.2288 or fig|6666666.1032887.peg.730.
- H2O + L-histidinol-phosphate → Phosphate + L-Histidinol in the cytosol_0. L-Histidinol-phosphate phosphohydrolase (EC 3.1.3.15), encoded by fig|6666666.1032887.peg.2665 or fig|6666666.1032887.peg.586.
- NAD + L-Histidinol ⇌ NADH + H+ + L-Histidinal in the cytosol_0. L-Histidinol:NAD+ oxidoreductase (EC 1.1.1.23), encoded by fig|6666666.1032887.peg.2287 or fig|6666666.1032887.peg.2287.
- H2O + NAD + L-Histidinal → NADH + 2 H+ + L-Histidine in the cytosol_0. L-Histidinal:NAD+ oxidoreductase (EC 1.1.1.23), encoded by fig|6666666.1032887.peg.2287 or fig|6666666.1032887.peg.2287.
- H2O + H+ + 4-Imidazolone-5-propanoate → N-Formimino-L-glutamate in the cytosol_0. 4-imidazolone-5-propanoate amidohydrolase (EC 3.5.2.7), encoded by fig|6666666.1032887.peg.1537.
- H2O + N-Formyl-L-aspartate ⇌ L-Aspartate + Formate in the cytosol_0. N-Formyl-L-aspartate amidohydrolase (EC 3.5.1.15, 3.5.1.8), encoded by fig|6666666.1032887.peg.434.
- H2O + NAD + Imidazole acetaldehyde → NADH + 2 H+ + 4-Imidazoleacetate in the cytosol_0. Imidazole acetaldehyde:NAD+ oxidoreductase (EC 1.2.1.3), encoded by fig|6666666.1032887.peg.4136.

Genes: fig|6666666.1032887.peg.1910, fig|6666666.1032887.peg.3598, fig|6666666.1032887.peg.2285, fig|6666666.1032887.peg.2665, fig|6666666.1032887.peg.586, fig|6666666.1032887.peg.2287, fig|6666666.1032887.peg.2289, fig|6666666.1032887.peg.3073, fig|6666666.1032887.peg.1537, fig|6666666.1032887.peg.434, fig|6666666.1032887.peg.918, fig|6666666.1032887.peg.4136, fig|6666666.1032887.peg.2771, fig|6666666.1032887.peg.2288, fig|6666666.1032887.peg.730, fig|6666666.1032887.peg.3832

Subsystem: Histidine metabolism